One subsystem of SRR9222461.asm1 (Gibbons-Lab/2021_microbiome_course_data), a genome-scale metabolic model of an organism or community that the file does not name: 7 reactions and 4 genes.
The model file names no subsystems; reactions are grouped by the subsystem or pathway that their identifiers have in BiGG, VMH, KEGG or MetaCyc, so a group may be only a fragment of its pathway.

1. Adenosylcobinamide-phosphate synthase, EC 6.3.1.10
   Adenosyl-cobyric acid + 1-Aminopropan-2-ol + ATP => Adenosyl cobinamide + ADP + H+ + Phosphate  (cytosol)
   Genes: k141_77_64
   KEGG R07302; MetaNetX MNXR95438

2. Adenosylcobinamide-phosphate synthase, EC 6.3.1.10
   Adenosyl-cobyric acid + D-1-Aminopropan-2-ol O-phosphate + ATP => Adenosyl cobinamide phosphate + ADP + H+ + Phosphate  (cytosol)
   Genes: k141_77_64
   Rhea 21896, 21897; KEGG R06529; MetaNetX MNXR95439

3. Hydroxymethylpyrimidine kinase (CTP)
   4-Amino-5-hydroxymethyl-2-methylpyrimidine + CTP => 4-Amino-2-methyl-5-phosphomethylpyrimidine + CDP + H+  (cytosol)
   Genes: k141_148_102
   MetaNetX MNXR143165

4. Hydroxymethylpyrimidine kinase (UTP)
   4-Amino-5-hydroxymethyl-2-methylpyrimidine + UTP => 4-Amino-2-methyl-5-phosphomethylpyrimidine + H+ + UDP  (cytosol)
   Genes: k141_148_102
   MetaNetX MNXR143166

5. Hydroxymethylpyrimidine kinase (GTP)
   4-Amino-5-hydroxymethyl-2-methylpyrimidine + GTP => 4-Amino-2-methyl-5-phosphomethylpyrimidine + GDP + H+  (cytosol)
   Genes: k141_148_102
   MetaNetX MNXR143167

6. 5,10-methylenetetrahydrofolate reductase (FADH2), EC 1.7.99.5
   FADH2 + H+ + 5,10-Methylenetetrahydrofolate => 5-Methyltetrahydrofolate + FAD  (cytosol)
   Genes: k141_24_76
   MetaNetX MNXR101753

7. Phosphopantothenate-cysteine ligase, EC 6.3.2.5
   D-4'-Phosphopantothenate + CTP + L-Cysteine => N-((R)-4-Phosphopantothenoyl)-L-cysteine + CDP + H+ + Phosphate  (cytosol)
   Genes: k141_15_48
   MetaNetX MNXR103118

Subsystem: Vitamins and Cofactor Biosynthesis